A KEGG organism pathway
Organism: Bifidobacterium breve S27 (Prokaryotes > Bacteria > Actinomycetota > Bifidobacterium)
Derived from the reference map by orthology, which does not show that the pathway is active here.

Reactions
  O-Succinyl-L-homoserine + Hydrogen sulfide => Succinate + L-Homocysteine. O-Succinyl-L-homoserine + Hydrogen sulfide <=> L-Homocysteine + Succinate (R01288, EC 2.5.1.48). Catalysed by cystathionine gamma-synthase: metB (BS27_0530).
  L-Homoserine => O-Succinyl-L-homoserine. Succinyl-CoA + L-Homoserine <=> CoA + O-Succinyl-L-homoserine (R01777, EC 2.3.1.46). Catalysed by homoserine O-succinyltransferase/O-acetyltransferase: metA (BS27_0310).

This pathway is Sulfur metabolism - Bifidobacterium breve S27.
KEGG pathway bbrs00920
Class: Metabolism > Energy metabolism

Sulfur is an essential element for life and the metabolism of organic sulfur compounds plays an important role in the global sulfur cycle. Sulfur occurs in various oxidation states ranging from +6 in sulfate to -2 in sulfide (H2S). Sulfate reduction can occur in both an energy consuming assimilatory pathway and an energy producing dissimilatory pathway. The assimilatory pathway, which is found in a wide range of organisms, produces reduced sulfur compounds for the biosynthesis of S-containing amino acids and does not lead to direct excretion of sulfide. In the dissimilatory pathway, which is restricted to obligatory anaerobic bacterial and archaeal lineages, sulfate (or sulfur) is the terminal electron acceptor of the respiratory chain producing large quantities of inorganic sulfide. Both pathways start from the activation of sulfate by reaction with ATP to form adenylyl sulfate (APS). In the assimilatory pathway APS is converted to 3'-phosphoadenylyl sulfate (PAPS) and then reduced to sulfite, and sulfite is further reduced to sulfide by the assimilatory sulfite reductase. In the dissimilatory pathway APS is directly reduced to sulfite, and sulfite is further reduced to sulfide by the dissimilatory sulfite reductase. The capacity for oxidation of sulfur is quite widespread among bacteria and archaea, comprising phototrophs and chemolithoautotrophs. The SOX (sulfur-oxidation) system is a well-known sulfur oxidation pathway and is found in both photosynthetic and non-photosynthetic sulfur-oxidizing bacteria. Green sulfur bacteria and purple sulfur bacteria carry out anoxygenic photosynthesis with reduced sulfur compounds such as sulfide and elemental sulfur, as well as thiosulfate (in some species with the SOX system), as the electron donor for photoautotrophic growth. In some chemolithoautotrophic sulfur oxidizers (such as Thiobacillus denitrificans), it has been suggested that dissimilatory sulfur reduction enzymes operate in the reverse direction, forming a sulfur oxidation pathway from sulfite to APS and then to sulfate.
